One subsystem of Path2Models BMID000000141153, a genome-scale metabolic model of Chlorobium limicola (strain DSM 245 / NBRC 103803): 3 reactions and 1 gene.
The model assigns no subsystems; reactions are grouped by the KEGG pathway of their KEGG reaction, so a group may be only a fragment of its pathway. Arrows are two-way because the pipeline did not curate directions.

reaction | equation | compartment | EC | gene rule | PMID
Donor:hydrogen-peroxide oxidoreductase | 4-hydroxycinnamyl alcohol <=> p-hydroxyphenyl lignin | intracellular | 1.11.1.21, 1.11.1.7 | Clim_0134 | -
Donor:hydrogen-peroxide oxidoreductase | coniferol <=> guaiacyl lignin | intracellular | 1.11.1.21, 1.11.1.7 | Clim_0134 | -
Donor:hydrogen-peroxide oxidoreductase | sinapyl alcohol <=> syringal lignin | intracellular | 1.11.1.21, 1.11.1.7 | Clim_0134 | -

Subsystem: Phenylpropanoid biosynthesis